One subsystem of Path2Models BMID000000142373, a genome-scale metabolic model of Zymomonas mobilis subsp. mobilis ATCC 29191: 2 reactions and 2 genes.
The model assigns no subsystems; reactions are grouped by the KEGG pathway of their KEGG reaction, so a group may be only a fragment of its pathway. Arrows are two-way because the pipeline did not curate directions.

- H(+) + diphosphate(3-) + CMP-3-deoxy-D-manno-octulosonate <=> CTP(3-) + 3-deoxy-D-manno-octulosonate in the intracellular. CTP:3-deoxy-D-manno-octulosonate cytidylyltransferase (EC 2.7.7.38), encoded by ZZ6_1603. KEGG R03351.
- D-arabinose 5-phosphate + H2O + phosphoenolpyruvate <=> 8-phosphonato-3-deoxy-D-manno-oct-2-ulosonate(3-) + phosphate in the intracellular. phosphoenolpyruvate:D-arabinose-5-phosphate C-(1-carboxyvinyl)transferase (phosphate-hydrolysing, 2-carboxy-2-oxoethyl-forming) (EC 2.5.1.55, 4.1.2.16), encoded by ZZ6_1604. KEGG R03254.

Genes: ZZ6_1603, ZZ6_1604

Subsystem: Lipopolysaccharide biosynthesis